Valine, leucine and isoleucine biosynthesis in Pasteurella multocida (strain HN06)
Subsystem of Path2Models BMID000000141732, a genome-scale metabolic model of Pasteurella multocida (strain HN06). It holds 24 reactions and 13 genes.
The model assigns no subsystems; reactions are grouped by the KEGG pathway of their KEGG reaction, so a group may be only a fragment of its pathway. Arrows are two-way because the pipeline did not curate directions.

reaction | equation | compartment | EC | gene rule | PMID
MNXR15483_i: R03898 | H2O + citraconate(2-) <=> D-erythro-3-methylmalate(2-) | intracellular | 4.2.1.35 | PMCN06_1362 or PMCN06_1363 | -
MNXR14719_i: (2R,3S)-3-methylmalate:NAD+ oxidoreductase | NADH(2-) + CO(2) + 2-oxobutanoate <=> D-erythro-3-methylmalate(2-) + NAD(+) | intracellular | 1.1.1.85, 1.1.1.n5 | PMCN06_1361 | -
MNXR3132_i: 3-Isopropylmalate:NAD+ oxidoreductase | H(+) + NADH(2-) + (2S)-2-isopropyl-3-oxosuccinate(2-) <=> NAD(+) + (2R,3S)-3-isopropylmalate(2-) | intracellular | 1.1.1.85 | PMCN06_1361 | -
MNXR3133_i: 3-Isopropylmalate hydro-lyase | (2R,3S)-3-isopropylmalate(2-) <=> 2-isopropylmaleate(2-) + H2O | intracellular | 4.2.1.33 | PMCN06_1362 or PMCN06_1363 | -
MNXR3134_i: 2-Isopropylmalate hydro-lyase | (2S)-2-isopropylmalate(2-) <=> 2-isopropylmaleate(2-) + H2O | intracellular | 4.2.1.33 | PMCN06_1362 or PMCN06_1363 | -
MNXR5732_i: L-leucine:NAD+ oxidoreductase (deaminating) | H(+) + NADH(2-) + NH4(+) + 4-methyl-2-oxopentanoate <=> L-leucine zwitterion + H2O + NAD(+) | intracellular | 1.4.1.9 | PMCN06_0596 | -
MNXR31792_i: L-Leucine:2-oxoglutarate aminotransferase | 4-methyl-2-oxopentanoate + L-glutamate <=> L-leucine zwitterion + 2-oxoglutarate | intracellular | 2.6.1.42, 2.6.1.6, 2.6.1.67 | PMCN06_0596 | -
MNXR32586_i: L-Valine:2-oxoglutarate aminotransferase | 3-methyl-2-oxobutanoate + L-glutamate <=> L-valine zwitterion + 2-oxoglutarate | intracellular | 2.6.1.42, 2.6.1.6 | PMCN06_0596 or PMCN06_1256 | -
MNXR31743_i: L-Isoleucine:2-oxoglutarate aminotransferase | 2-oxoglutarate + L-isoleucine zwitterion <=> (S)-3-methyl-2-oxovalerate + L-glutamate | intracellular | 2.6.1.42, 2.6.1.67 | PMCN06_0596 | -
MNXR1536_i: (R)-2,3-Dihydroxy-3-methylpentanoate hydro-lyase | H2O + (S)-3-methyl-2-oxovalerate <=> (2R,3R)-2,3-dihydroxy-3-methylpentanoate | intracellular | 4.2.1.9 | PMCN06_1891 | -
MNXR15892_i: (R)-2,3-Dihydroxy-3-methylpentanoate:NADP+ oxidoreductase (isomerizing) | H(+) + (R)-3-hydroxy-3-methyl-2-oxopentanoate + NADPH <=> (2R,3R)-2,3-dihydroxy-3-methylpentanoate + NADP(+) | intracellular | 1.1.1.86 | PMCN06_1949 | -
MNXR15675_i: (R)-2,3-Dihydroxy-3-methylbutanoate:NADP+ oxidoreductase (isomerizing) | H(+) + 3-hydroxy-3-methyl-2-oxobutanoate + NADPH <=> NADP(+) + 2,3-dihydroxy-3-methylbutanoate | intracellular | 1.1.1.86 | PMCN06_1949 | -
MNXR1535_i: 2,3-Dihydroxy-3-methylbutanoate hydro-lyase | 2,3-dihydroxy-3-methylbutanoate <=> H2O + 3-methyl-2-oxobutanoate | intracellular | 4.2.1.9 | PMCN06_1891 | -
MNXR3135_i: acetyl-CoA:3-methyl-2-oxobutanoate C-acetyltransferase (thioester-hydrolysing, carboxymethyl-forming) | H2O + acetyl-CoA(4-) + 3-methyl-2-oxobutanoate <=> H(+) + CoA + (2S)-2-isopropylmalate(2-) | intracellular | 2.3.3.13, 4.1.3.12 | PMCN06_1360 | -
MNXR5342_i: L-Valine:pyruvate aminotransferase | 3-methyl-2-oxobutanoate + L-alanine zwitterion <=> L-valine zwitterion + pyruvate | intracellular | 2.6.1.66 | PMCN06_1256 or PMCN06_0596 | -
MNXR385_i: pyruvate:2-oxobutanoate acetaldehydetransferase (decarboxylating) | H(+) + 2-oxobutanoate + pyruvate <=> (S)-2-hydroxy-2-ethyl-3-oxobutanoate + CO(2) | intracellular | 2.2.1.6, 4.1.3.18 | PMCN06_0946 or PMCN06_0947 or PMCN06_1893 or PMCN06_1894 | -
MNXR15893_i: (S)-2-Aceto-2-hydroxybutanoate:NADP+ oxidoreductase (isomerizing) | (S)-2-hydroxy-2-ethyl-3-oxobutanoate <=> (R)-3-hydroxy-3-methyl-2-oxopentanoate | intracellular | 1.1.1.86, 5.4.99.3 | PMCN06_1949 | -
MNXR392_i: pyruvate:pyruvate acetaldehydetransferase (decarboxylating) | H(+) + 2 pyruvate <=> CO(2) + 2-acetyllactate | intracellular | 2.2.1.6, 4.1.3.18 | PMCN06_0946 or PMCN06_0947 or PMCN06_1893 or PMCN06_1894 | -
MNXR6714_i: 2-Acetolactate methylmutase | 3-hydroxy-3-methyl-2-oxobutanoate <=> 2-acetyllactate | intracellular | 1.1.1.86, 5.4.99.3 | PMCN06_1949 | -
MNXR3962_i: R01652 | H(+) + (2S)-2-isopropyl-3-oxosuccinate(2-) <=> CO(2) + 4-methyl-2-oxopentanoate | intracellular | 1.1.1.85 | PMCN06_1361 | -
MNXR14818_i: L-Valine:NAD+ oxidoreductase(deaminating) | H(+) + NADH(2-) + NH4(+) + 3-methyl-2-oxobutanoate <=> L-valine zwitterion + H2O + NAD(+) | intracellular | 1.4.1.23, 1.4.1.9 | PMCN06_0596 or PMCN06_1256 | -
MNXR14982_i: L-Isoleucine:NAD+ oxidoreductase(deaminating) | H2O + L-isoleucine zwitterion + NAD(+) <=> H(+) + NADH(2-) + NH4(+) + (S)-3-methyl-2-oxovalerate | intracellular | 1.4.1.9 | PMCN06_0596 | -
MNXR5058_i: L-threonine ammonia-lyase (2-oxobutanoate-forming) | NH4(+) + 2-oxobutanoate <=> L-threonine zwitterion | intracellular | 4.3.1.19 | PMCN06_1890 | -
MNXR7636_i: (R)-2-Methylmalate hydro-lyase | H2O + citraconate(2-) <=> D-citramalate(2-) | intracellular | 4.2.1.35 | PMCN06_1362 or PMCN06_1363 | -